Pathway: D-Amino acid metabolism - Alteromonas stellipolaris LMG 21856
KEGG pathway asp00470
Organism: Alteromonas stellipolaris LMG 21856 (Prokaryotes > Bacteria > other Gammaproteobacteria > Alteromonas)
The steps and any description are KEGG's general ones. This genome's genes are matched to them by orthology.
Class: Metabolism > Metabolism of other amino acids

Reactions:
* cis-4-Hydroxy-D-proline => 1-Pyrroline-4-hydroxy-2-carboxylate. cis-4-Hydroxy-D-proline + Oxygen <=> 1-Pyrroline-4-hydroxy-2-carboxylate + Hydrogen peroxide (R04221, EC 1.4.3.3). Catalysed by D-amino-acid oxidase: AOR13_1084.
* D-Ornithine => 5-Amino-2-oxopentanoic acid. D-Ornithine + H2O + Oxygen <=> 5-Amino-2-oxopentanoic acid + Ammonia + Hydrogen peroxide (R02457, EC 1.4.3.3). Catalysed by D-amino-acid oxidase: AOR13_1084.
* D-Ornithine <=> 5-Amino-2-oxopentanoic acid. D-Ornithine + 2-Oxo acid <=> 5-Amino-2-oxopentanoic acid + D-Amino acid (R02459, EC 2.6.1.21). Catalysed by D-alanine transaminase: AOR13_1707.
* D-Arginine => 5-Guanidino-2-oxopentanoate. D-Arginine + H2O + Oxygen <=> 5-Guanidino-2-oxopentanoate + Ammonia + Hydrogen peroxide (R02923, EC 1.4.3.3). Catalysed by D-amino-acid oxidase: AOR13_1084.
* D-Arginine <=> 5-Guanidino-2-oxopentanoate. D-Arginine + 2-Oxo acid <=> 5-Guanidino-2-oxopentanoate + D-Amino acid (R02924, EC 2.6.1.21). Catalysed by D-alanine transaminase: AOR13_1707.
* L-Arginine <=> D-Arginine (R00567, EC 5.1.1.10). Catalysed by amino-acid racemase: AOR13_3617.
* L-Alanine <=> D-Alanine (R00401, EC 5.1.1.1). Catalysed by alanine racemase: AOR13_3012.
* D-Alanine <=> Pyruvate. D-Alanine + 2-Oxoglutarate <=> Pyruvate + D-Glutamate (R01148, EC 2.6.1.21). Catalysed by D-alanine transaminase: AOR13_1707.
* D-Alanine => D-Alanyl-D-alanine. ATP + 2 D-Alanine <=> ADP + Orthophosphate + D-Alanyl-D-alanine (R01150, EC 6.3.2.4). Catalysed by D-alanine-D-alanine ligase: AOR13_430.
* D-Alanine <=> Pyruvate. D-Amino acid + Pyruvate <=> 2-Oxo acid + D-Alanine (R01344, EC 2.6.1.21). Catalysed by D-alanine transaminase: AOR13_1707.
* L-Glutamine <=> D-Glutamine (R00579, EC 5.1.1.10). Catalysed by amino-acid racemase: AOR13_3617.
* D-Glutamine => D-Glutamate. D-Glutamine + H2O <=> D-Glutamate + Ammonia (R01579, EC 3.5.1.2). Catalysed by glutaminase: AOR13_752.
* D-Glutamate => UDP-N-acetylmuramoyl-L-alanyl-D-glutamate. ATP + UDP-N-acetylmuramoyl-L-alanine + D-Glutamate <=> ADP + Orthophosphate + UDP-N-acetylmuramoyl-L-alanyl-D-glutamate (R02783, EC 6.3.2.9). Catalysed by UDP-N-acetylmuramoylalanine--D-glutamate ligase: AOR13_426.
* L-Serine <=> D-Serine (R00589, EC 5.1.1.10). Catalysed by amino-acid racemase: AOR13_3617.
* L-Ornithine <=> D-Ornithine (R00672, EC 5.1.1.10). Catalysed by amino-acid racemase: AOR13_3617.
* D-Phenylalanine <=> Phenylpyruvate. D-Phenylalanine + 2-Oxoglutarate <=> Phenylpyruvate + D-Glutamate (R01582, EC 2.6.1.21). Catalysed by D-alanine transaminase: AOR13_1707.
* L-Cysteine <=> D-Cysteine (R00903, EC 5.1.1.10). Catalysed by amino-acid racemase: AOR13_3617.
* D-Proline => 1-Pyrroline-2-carboxylate. D-Proline + Oxygen <=> 1-Pyrroline-2-carboxylate + Hydrogen peroxide (R02894, EC 1.4.3.3). Catalysed by D-amino-acid oxidase: AOR13_1084.
* LL-2,6-Diaminoheptanedioate <=> meso-2,6-Diaminoheptanedioate (R02735, EC 5.1.1.7). Catalysed by diaminopimelate epimerase: AOR13_3305.
* meso-2,6-Diaminoheptanedioate => L-Lysine. meso-2,6-Diaminoheptanedioate <=> L-Lysine + CO2 (R00451, EC 4.1.1.20). Catalysed by diaminopimelate decarboxylase: AOR13_3304.
* L-Lysine <=> D-Lysine (R00460, EC 5.1.1.10). Catalysed by amino-acid racemase: AOR13_3617.
* D-Lysine => 6-Amino-2-oxohexanoate. D-Lysine + 2-Oxo acid <=> 6-Amino-2-oxohexanoate + D-Amino acid (R02851, EC 2.6.1.21). Catalysed by D-alanine transaminase: AOR13_1707.
